Carbon fixation in photosynthetic organisms - Corynebacterium sp. Z-1
KEGG pathway core00710
Organism: Corynebacterium sp. Z-1 (Prokaryotes > Bacteria > Actinomycetota > Corynebacterium)
The steps and any description are KEGG's general ones. This genome's genes are matched to them by orthology.
Only part of this genome's gene assignments is listed here.
Class: Metabolism > Energy metabolism

Reductive pentose phosphate cycle (Calvin cycle) (module M00165, partly present):
1) CO2 + D-Ribulose 1,5-bisphosphate => 3-Phospho-D-glycerate. Reaction R00024.
2) 3-Phospho-D-glycerate => 3-Phospho-D-glyceroyl phosphate. Reaction R01512.
3) 3-Phospho-D-glyceroyl phosphate => D-Glyceraldehyde 3-phosphate. Reaction R01061 or R01063.
4) D-Glyceraldehyde 3-phosphate <=> Glycerone phosphate (R01015, EC 5.3.1.1). Catalysed by triosephosphate isomerase (TIM): tpiA (RIU96_08625).
5) D-Glyceraldehyde 3-phosphate + Glycerone phosphate => D-Fructose 1,6-bisphosphate. D-Fructose 1,6-bisphosphate <=> Glycerone phosphate + D-Glyceraldehyde 3-phosphate (R01068, EC 4.1.2.13). Catalysed by fructose-bisphosphate aldolase, class II: fbaA (RIU96_00710).
6) D-Fructose 1,6-bisphosphate => D-Fructose 6-phosphate. D-Fructose 1,6-bisphosphate + H2O <=> D-Fructose 6-phosphate + Orthophosphate (R00762, EC 3.1.3.11). Catalysed by fructose-1,6-bisphosphatase II: glpX (RIU96_06580).
7) D-Fructose 6-phosphate + D-Glyceraldehyde 3-phosphate <=> D-Erythrose 4-phosphate + D-Xylulose 5-phosphate (R01067, EC 2.2.1.1). Catalysed by transketolase: tkt (RIU96_08595).
8) D-Erythrose 4-phosphate + Glycerone phosphate => Sedoheptulose 1,7-bisphosphate. Sedoheptulose 1,7-bisphosphate <=> Glycerone phosphate + D-Erythrose 4-phosphate (R01829, EC 4.1.2.13). Catalysed by fructose-bisphosphate aldolase, class II: fbaA.
9) From the product of step 7: D-Erythrose 4-phosphate + D-Fructose 6-phosphate => Sedoheptulose 7-phosphate + D-Glyceraldehyde 3-phosphate. Sedoheptulose 7-phosphate + D-Glyceraldehyde 3-phosphate <=> D-Erythrose 4-phosphate + D-Fructose 6-phosphate (R08575, EC 2.2.1.2). Catalysed by transaldolase: tal (RIU96_08600).
10) From the product of step 8: Sedoheptulose 1,7-bisphosphate => Sedoheptulose 7-phosphate. Reaction R01845.
11) Sedoheptulose 7-phosphate + D-Glyceraldehyde 3-phosphate <=> D-Ribose 5-phosphate + D-Xylulose 5-phosphate (R01641, EC 2.2.1.1). Catalysed by transketolase: tkt.
12) D-Ribose 5-phosphate => D-Ribulose 5-phosphate. Reaction R01056.
13) From the product of step 11: D-Xylulose 5-phosphate => D-Ribulose 5-phosphate. D-Ribulose 5-phosphate <=> D-Xylulose 5-phosphate (R01529, EC 5.1.3.1). Catalysed by ribulose-phosphate 3-epimerase: rpe (RIU96_08685).
14) D-Ribulose 5-phosphate => D-Ribulose 1,5-bisphosphate. Reaction R01523.

Further reactions:
* Oxaloacetate => (S)-Malate. (S)-Malate + NAD+ <=> Oxaloacetate + NADH + H+ (R00342, EC 1.1.1.37). Catalysed by malate dehydrogenase: RIU96_11150.
